KBase model GCF_000195715.1: beta-Alanine metabolism
Organism: Bordetella pertussis Tohama I
6 reactions and 22 genes.
The model file names no subsystems; reactions are grouped by the subsystem or pathway that their identifiers have in BiGG, VMH, KEGG or MetaCyc, so a group may be only a fragment of its pathway.

1. 3-Oxopropanoate:NAD+ oxidoreductase (decarboxylating, CoA-acetylating) (rxn00501_c0), EC 1.2.1.18, 1.2.1.27
   NAD + CoA + 3-Oxopropanoate <=> NADH + CO2 + Acetyl-CoA  (cytosol)
   Genes: BP1615 and BP2417

2. L-Alanine:3-oxopropanoate aminotransferase (rxn00656_c0), EC 2.6.1.18
   L-Alanine + 3-Oxopropanoate <=> Pyruvate + beta-Alanine  (cytosol)
   Genes: BP3157

3. 3-aminopropanal:NAD+ oxidoreductase (rxn00653_c0), EC 1.2.1.-, 1.2.1.19, 1.2.1.3
   NADH + 2 H+ + beta-Alanine <=> H2O + NAD + 3-Aminopropanal  (cytosol)
   Genes: BP2157 and BP2303

4. (R)-Pantoate:beta-alanine ligase (AMP-forming) (rxn01791_c0), EC 6.3.2.1
   ATP + beta-Alanine + Pantoate => PPi + AMP + 2 H+ + PAN  (cytosol)
   Genes: BP3821

5. 3-Hydroxypropionyl-CoA hydro-lyase (rxn02181_c0), EC 4.2.1.116, 4.2.1.17
   3-Hydroxypropanoyl-CoA <=> H2O + Acrylyl-CoA  (cytosol)
   Genes: BP0635 and BP3277 and BP3848 and BP0309 and BP2093 and BP3305 and BP1808 and BP0029 and BP3304 and BP2550 and BP3198 and BP0417 and BP1782 and BP0669 and BP0627

6. L-aspartate 1-carboxy-lyase (beta-alanine-forming) (rxn00346_c0), EC 4.1.1.11, 4.1.1.15
   L-Aspartate + H+ => CO2 + beta-Alanine  (cytosol)
   Genes: BP1816

Genes: BP1615, BP2417, BP3157, BP0635, BP3277, BP3848, BP0309, BP2093, BP3305, BP1808, BP0029, BP3304, BP2550, BP3198, BP0417, BP1782, BP0669, BP0627, BP1816, BP2157, BP2303, BP3821